SRR9220019.asm1 (Gibbons-Lab/2021_microbiome_course_data): Inorganic polyphosphates metabolism
Organism: an organism or community that the file does not name
3 reactions and 2 genes.
The model file names no subsystems; reactions are grouped by the subsystem or pathway that their identifiers have in BiGG, VMH, KEGG or MetaCyc, so a group may be only a fragment of its pathway.

reaction | equation | compartment | EC | gene rule | PMID
Inorganic diphosphatase | H2O + Diphosphate → 2 Phosphate + H+ | cytosol | - | k141_107_23 | -
Polyphosphate utilization  GDP dependent | 47 GDP + Polyphosphate 50 → 47 GTP + Inorganic triphosphate | cytosol | - | k141_29_273 | -
Polyphosphate kinase  PolyP synthesis | 47 ATP + Inorganic triphosphate ⇌ 47 ADP + Polyphosphate 50 | cytosol | - | k141_29_273 | -